Path2Models BMID000000141230: Glycerophospholipid metabolism
Organism: Spirosoma linguale (strain ATCC 33905 / DSM 74 / LMG 10896)
24 reactions and 32 genes.
The model assigns no subsystems; reactions are grouped by the KEGG pathway of their KEGG reaction, so a group may be only a fragment of its pathway. Arrows are two-way because the pipeline did not curate directions.

reaction | equation | compartment | EC | gene rule | PMID
CDP-diacylglycerol:L-serine 3-phosphatidyltransferase | H(+) + CMP + 3-sn-phosphatidyl-L-serine <=> a CDP-diacylglycerol + L-serine | intracellular | 2.7.8.8 | Slin_3015 or MetaCyc_GHKB_3038_MONOMER | -
CTP:phosphatidate cytidyltransferase | H(+) + diphosphate(3-) + a CDP-diacylglycerol <=> H(+) + a 1,2-diacylglycerol-3-phosphate + CTP(3-) | intracellular | 2.7.7.41 | Slin_2395 or MetaCyc_GHKB_2411_MONOMER | -
acyl-CoA:1-acyl-sn-glycerol-3-phosphate 2-O-acyltransferase | a 1,2-diacylglycerol-3-phosphate + CoA <=> 1-acyl-sn-glycerol 3-phosphate + acyl-CoA | intracellular | 2.3.1.51 | Slin_4584 or Slin_5448 | -
acyl-CoA:sn-glycerol-3-phosphate 1-O-acyltransferase | CoA + 1-acyl-sn-glycerol 3-phosphate <=> acyl-CoA + sn-glycerol 3-phosphate(2-) | intracellular | 2.3.1.15 | Slin_5249 or Slin_5952 | -
Phosphatidylglycerol cholinephosphohydrolase | H2O + sn-glycerol 3-phosphate(2-) <=> H(+) + 1,2-diacyl-sn-glycerol + sn-glycerol 3-phosphate(2-) | intracellular | 3.1.4.3 | Slin_1378 | -
ATP:1,2-diacylglycerol 3-phosphotransferase | H(+) + a 1,2-diacylglycerol-3-phosphate + ADP <=> ATP + 1,2-diacyl-sn-glycerol | intracellular | 2.7.1.107 | Slin_1186 or MetaCyc_GHKB_403_MONOMER or MetaCyc_GHKB_1191_MONOMER or MetaCyc_GHKB_3181_MONOMER | -
Phosphatidylcholine cholinephosphohydrolase | H(+) + choline phosphate + 1,2-diacyl-sn-glycerol <=> a 1,2-diacyl-sn-glycero-3-phosphocholine + H2O | intracellular | 3.1.4.3 | Slin_1378 or MetaCyc_GHKB_1383_MONOMER | -
Phosphatidylcholine phosphatidohydrolase | H(+) + a 1,2-diacylglycerol-3-phosphate + choline <=> a 1,2-diacyl-sn-glycero-3-phosphocholine + H2O | intracellular | 3.1.4.4 | - | -
Phosphatidylcholine 1-acylhydrolase | H(+) + 2-acylglycerophosphocholine + fatty acid anion <=> H(+) + a 1,2-diacyl-sn-glycero-3-phosphocholine + H2O | intracellular | 3.1.1.32 | - | -
Phosphatidylcholine 2-acylhydrolase | H(+) + fatty acid anion + 1-acylglycerophosphocholine <=> H(+) + a 1,2-diacyl-sn-glycero-3-phosphocholine + H2O | intracellular | 3.1.1.4 | - | -
Phosphatidylethanolamine ethanolaminephosphohydrolase | H2O + sn-glycero-3-phosphoethanolamine zwitterion <=> phosphoethanolamine + 1,2-diacyl-sn-glycerol | intracellular | 3.1.4.3 | Slin_1378 | -
1,2-diacyl-sn-glycerol 3-phosphate phosphohydrolase | 1,2-diacyl-sn-glycerol + phosphate <=> a 1,2-diacylglycerol-3-phosphate + H2O | intracellular | 3.1.3.4, 3.1.3.81 | Slin_1186 | -
CTP:1,2-diacyl-sn-glycerol 3-phosphotransferase | H(+) + a 1,2-diacylglycerol-3-phosphate + CDP <=> 1,2-diacyl-sn-glycerol + CTP(3-) | intracellular | 2.7.1.174 | Slin_1186 | -
sn-Glycero-3-phosphoethanolamine glycerophosphohydrolase | H2O + sn-glycero-3-phosphoethanolamine zwitterion <=> H(+) + ethanolamine + sn-glycerol 3-phosphate(2-) | intracellular | 3.1.4.2, 3.1.4.46 | Slin_0638 or Slin_1715 or Slin_5652 or Slin_6604 | -
ethanolamine ammonia-lyase (acetaldehyde-forming) | NH4(+) + acetaldehyde <=> ethanolamine | intracellular | 4.3.1.7 | Slin_1380 or Slin_1381 or MetaCyc_GHKB_1385_MONOMER or MetaCyc_GHKB_1386_MONOMER | -
L-1-phosphatidylethanolamine:L-serine phosphatidyltransferase | ethanolamine + 3-sn-phosphatidyl-L-serine <=> sn-glycero-3-phosphoethanolamine zwitterion + L-serine | intracellular | 2.7.8.29 | Slin_3578 or Slin_5649 | -
Phsophatidyl-L-serine carboxy-lyase | H(+) + 3-sn-phosphatidyl-L-serine <=> CO(2) + sn-glycero-3-phosphoethanolamine zwitterion | intracellular | 4.1.1.65 | Slin_3578 or Slin_5649 or MetaCyc_GHKB_3603_MONOMER or MetaCyc_GHKB_5695_MONOMER | -
sn-Glycerol-3-phosphate:NAD+ 2-oxidoreductase | H(+) + NADH(2-) + glycerone phosphate <=> sn-glycerol 3-phosphate(2-) + NAD(+) | intracellular | 1.1.1.261, 1.1.1.8, 1.1.1.94 | Slin_1206 | -
sn-Glycerol-3-phosphate:NADP+ 2-oxidoreductase | H(+) + NADPH + glycerone phosphate <=> NADP(+) + sn-glycerol 3-phosphate(2-) | intracellular | 1.1.1.261, 1.1.1.94 | Slin_1206 or MetaCyc_GHKB_1211_MONOMER | -
sn-Glycerol-3-phosphate:(acceptor) 2-oxidoreductase | H(+) + sn-glycerol 3-phosphate(2-) + FAD <=> H(+) + FADH2 + glycerone phosphate | intracellular | 1.1.5.3, 1.1.99.5 | Slin_6051 | -
Phosphatidylglycerophosphate phosphohydrolase | H2O + 3-(3-sn-phosphatidyl)-sn-glycerol 1-phosphate <=> sn-glycerol 3-phosphate(2-) + phosphate | intracellular | 3.1.3.27 | Slin_1523 or MetaCyc_GHKB_1529_MONOMER | -
sn-Glycero-3-phosphocholine glycerophosphohydrolase | H2O + L-alpha-glycerophosphocholine <=> H(+) + sn-glycerol 3-phosphate(2-) + choline | intracellular | 3.1.4.2, 3.1.4.46 | Slin_0638 or Slin_1715 or Slin_5652 or Slin_6604 | -
CDP-diacylglycerol:sn-glycerol-3-phosphate 3-phosphatidyltransferase | H(+) + CMP + 3-(3-sn-phosphatidyl)-sn-glycerol 1-phosphate <=> a CDP-diacylglycerol + sn-glycerol 3-phosphate(2-) | intracellular | 2.7.8.5 | - | -
Geranylgeranyl diphosphate:sn-glyceryl phosphate geranylgeranyltransferase | diphosphate(3-) + sn-3-O-(geranylgeranyl)glycerol 1-phosphate(2-) <=> sn-glycerol 1-phosphate(2-) + Geranylgeranyl diphosphate | intracellular | 2.5.1.41 | MetaCyc_GHKB_5690_MONOMER | -